Serratia_liquefaciens_S38_bc38 (TheMEMOLab/SalmonMicrobialGenomeAtlas_SMGA): Sulfur metabolism
Organism: Serratia liquefaciens
8 reactions and 11 genes.

- ATP + GTP + H2O + sulfate → 5-adenylyl sulfate(2-) + GDP + phosphate + Diphosphate in the cytosol. Sulfate adenyltransferase (EC 2.7.7.4), encoded by Serratia_liquefaciens_S38_bc38__testmultiplegenomes.RAST.CDS.2250 and Serratia_liquefaciens_S38_bc38__testmultiplegenomes.RAST.CDS.2251.
- O-Acetyl-L-serine + thiosulfate(2-) ⇌ Acetate + S-sulfocysteine in the cytosol. O3-Acetyl-L-serine acetate-lyase (adding hydrogen sulfide) (EC 2.5.1.47), encoded by Serratia_liquefaciens_S38_bc38__testmultiplegenomes.RAST.CDS.4411.
- 3 H2O + Hydrogen sulfide + 3 NADP+ ⇌ 5 H+ + 3 NADPH + Sulfite in the cytosol. sulfite reductase (NADPH2) (EC 1.8.1.2), encoded by Serratia_liquefaciens_S38_bc38__testmultiplegenomes.RAST.CDS.2256 and Serratia_liquefaciens_S38_bc38__testmultiplegenomes.RAST.CDS.2255.
- hydrogen cyanide + thiosulfate(2-) ⇌ H+ + Sulfite + thiocyanate in the cytosol. Thiosulfate Sulfurtransferase, encoded by Serratia_liquefaciens_S38_bc38__testmultiplegenomes.RAST.CDS.3296.
- 2-Oxoglutarate + O2 + Taurine → Aminoacetaldehyde + CO2 + H+ + Sulfite + Succinate in the cytosol. Taurine dioxygenase (EC 1.14.11.17), encoded by Serratia_liquefaciens_S38_bc38__testmultiplegenomes.RAST.CDS.3373.
- Reduced FMN + O2 + Taurine → Aminoacetaldehyde + FMN + H2O + H+ + Sulfite in the cytosol. FMN-dependent monooxygenase taurine, encoded by Serratia_liquefaciens_S38_bc38__testmultiplegenomes.RAST.CDS.1259 or Serratia_liquefaciens_S38_bc38__testmultiplegenomes.RAST.CDS.1600.
- H2O + Phosphoadenosine phosphosulfate + Reduced thioredoxin → AMP + 2 H+ + phosphate + Sulfite + Oxidized thioredoxin in the cytosol. AMP,sulfite:thioredoxin-disulfide oxidoreductase(adenosine-5-phosphosulfate-forming), encoded by Serratia_liquefaciens_S38_bc38__testmultiplegenomes.RAST.CDS.2254.
- H+ + NADPH + Oxidized thioredoxin ⇌ NADP+ + Reduced thioredoxin in the cytosol. Thioredoxin reductase (EC 1.8.1.9), encoded by Serratia_liquefaciens_S38_bc38__testmultiplegenomes.RAST.CDS.1312.